One subsystem of KBase model GCF_001458475.1, a genome-scale metabolic model of Kingella kingae: 3 reactions and 2 genes.
The model file names no subsystems; reactions are grouped by the subsystem or pathway that their identifiers have in BiGG, VMH, KEGG or MetaCyc, so a group may be only a fragment of its pathway.

1. Geranylgeranyl-diphosphate:geranylgeranyl-diphosphate geranylgeranyltransferase, EC 2.5.1.32, 2.5.1.99
   2 Geranylgeranyl diphosphate → PPi + H+ + Prephytoene diphosphate  (cytosol)
   Genes: KKKWG1_RS06375 and KKKWG1_RS03015
   KEGG R02065

2. prephytoene diphosphate:geranylgeranyl-diphosphate geranylgeranyltransferase, EC 2.5.1.32
   Prephytoene diphosphate → PPi + H+ + 15-cis-Phytoene  (cytosol)
   Genes: KKKWG1_RS06375 and KKKWG1_RS03015
   KEGG R04218

3. prephytoene diphosphate:geranylgeranyl-diphosphate geranylgeranyltransferase, EC 2.5.1.32
   Prephytoene diphosphate → PPi + H+ + Phytoene  (cytosol)
   Genes: KKKWG1_RS06375 and KKKWG1_RS03015
   KEGG R07270

Genes: KKKWG1_RS06375, KKKWG1_RS03015

Subsystem: Carotenoid biosynthesis